Reactions with no subsystem in an organism or community that the file does not name
Subsystem of iNcer (maureencarey/paradigm), a genome-scale metabolic model of an organism or community that the file does not name. It holds 13 reactions.

1. Glutaredoxin reductase (GRXR), EC 1.8.4.2
   Glutaredoxin (oxidized) + 2 Reduced glutathione → Glutaredoxin (reduced) + Oxidized glutathione  (cytoplasm)

2. protein aggregate reaction for biomass (protein_bm)
   0.1364 L-Alanyl-tRNA(Ala) + 0.1349 L-Arginyl-tRNA(Arg) + 0.6245 L-Asparaginyl-tRNA(Asn) + 0.2994 L-Aspartyl-tRNA(Asp) + 0.0674 L-Cysteinyl-tRNA(Cys) + 0.1 N Formylmethionyl tRNA + 0.1353 L-Glutaminyl-tRNA(Gln) + 0.3505 L-Glutamyl-tRNA(Glu) + 0.1827 Glycyl-tRNA(Gly) + 0.1063 L-Histidyl-tRNA(His) + 0.3566 L-Isoleucyl-tRNA(Ile) + 0.3405 L-Leucyl-tRNA(Leu) + 0.5124 L-Lysine-tRNA (Lys) + 0.1019 L-Methionyl-tRNA (Met) + 0.1823 L-Phenylalanyl-tRNA(Phe) + 0.1085 L-Prolyl-tRNA(Pro) + 0.3055 L-Seryl-tRNA(Ser) + 0.2045 L-Threonyl-tRNA(Thr) + 0.02095 L-Tryptophanyl-tRNA(Trp) + 0.1379 L-Tyrosyl-tRNA(Tyr) + 0.203 L-Valyl-tRNA(Val) → protein  (cytoplasm)

3. dgl_prod3
   1 2 Diacyl sn glycerol ditetradecanoyl n C140 → diacyl - phosphatidylglycerol (total)  (cytoplasm)

4. lipid aggregate reaction for biomass (lipid_bm)
   diacyl - phosphatidylglycerol (total) → lipid  (cytoplasm)

5. dgl_prod6
   1 2 Diacyl sn glycerol dihexadec 9 enoyl n C161 → diacyl - phosphatidylglycerol (total)  (cytoplasm)

6. dgl_prod8
   1 2 Diacyl sn glycerol dioctadec 11 enoyl n C181 → diacyl - phosphatidylglycerol (total)  (cytoplasm)

7. dgl_prod7
   1 2 Diacyl sn glycerol dioctadecanoyl n C180 → diacyl - phosphatidylglycerol (total)  (cytoplasm)

8. dgl_prod4
   1 2 Diacyl sn glycerol ditetradec 7 enoyl n C141 → diacyl - phosphatidylglycerol (total)  (cytoplasm)

9. dgl_prod1
   diacylglycerols (total) → diacyl - phosphatidylglycerol (total)  (cytoplasm)

10. dgl_prod5
   1 2 Diacyl sn glycerol dihexadecanoyl n C160 → diacyl - phosphatidylglycerol (total)  (cytoplasm)

11. dgl_prod2
   1 2 Diacyl sn glycerol didodecanoyl n C120 → diacyl - phosphatidylglycerol (total)  (cytoplasm)

12. Cysteine lyase (nadph) (CYSLY3)
   L-Cysteine + H+ + NADPH → L-Alanine + Hydrogen sulfide + NADP+  (cytoplasm)

13. generic_biomass
   0.1364 L-Alanine + 0.1349 L-Arginine + 0.6245 L-Asparagine + 0.2994 L-Aspartate + 60.01 ATP + 0.0674 L-Cysteine + 0.1353 L-Glutamine + 0.3505 L-Glutamate + 0.1827 Glycine + 0.1063 L-Histidine + 0.3566 L-Isoleucine + 0.3405 L-Leucine + 0.5124 L-Lysine + 0.1019 L-Methionine + 0.1823 L-Phenylalanine + 0.1085 L-Proline + 0.3055 L-Serine + 0.2045 L-Threonine + 0.02095 L-Tryptophan + 0.1379 L-Tyrosine + 0.203 L-Valine → 59.81 ADP + biomass + 59.81 H+ + 59.806 Phosphate  (cytoplasm)